EMBL GEMs Corynebacterium halotolerans 307 CHAL: Aromatic Compounds Degradation, B Ketoadipate pathway
Organism: Corynebacterium halotolerans 307 CHAL
6 reactions and 3 genes.
The model file names no subsystems; reactions are grouped by the subsystem or pathway that their identifiers have in BiGG, VMH, KEGG or MetaCyc, so a group may be only a fragment of its pathway.

1. 4 hydroxybenzoate NADPHoxygen oxidoreductase  3 hydroxylating (4HBHYOX), EC 1.14.13.33
   4-Hydroxybenzoate + H+ + NADPH + O2 → H2O + NADP+ + 3,4-Dihydroxybenzoate  (cytosol)

2. Protocatechuate 3 4 dioxygenase (PCADYOX), EC 1.13.11.3
   O2 + 3,4-Dihydroxybenzoate → 2 H+ + Cis,cis-Butadiene-1,2,4-tricarboxylate  (cytosol)

3. MUCCY kt (MUCCY_kt), EC 5.5.1.2
   H+ + Cis,cis-Butadiene-1,2,4-tricarboxylate → 4-Carboxymuconolactone  (cytosol)

4. 4CMLCL kt (4CMLCL_kt), EC 4.1.1.44
   H+ + 4-Carboxymuconolactone → CO2 + 5-Oxo-4,5-dihydrofuran-2-acetate  (cytosol)
   Genes: WP_082144244.1

5. 3-oxoadipate enol-lactone hydrolase (OXOAEL), EC 3.1.1.24
   H2O + 5-Oxo-4,5-dihydrofuran-2-acetate → H+ + 3-Oxoadipate  (cytosol)
   Genes: WP_048741420.1

6. VanillinNAD oxidoreductase (VNDH), EC 1.2.1.67
   H2O + NAD+ + Vanillin → 2 H+ + NADH + Vanillate  (cytosol)
   Genes: WP_048741781.1

Genes: WP_082144244.1, WP_048741420.1, WP_048741781.1